Pantothenate and CoA biosynthesis in Pediococcus pentosaceus ATCC 25745
Subsystem of 278197.12 (emmamglass/ProbioticsAndWomensHealth), a genome-scale metabolic model of Pediococcus pentosaceus ATCC 25745. It holds 9 reactions and 6 genes.
The model file names no subsystems; reactions are grouped by the subsystem or pathway that their identifiers have in BiGG, VMH, KEGG or MetaCyc, so a group may be only a fragment of its pathway.
The model names genes by KEGG entries, such as ppe:PEPE_1560. These are probably homologs, not this organism's own genes.

1. CoA:apo-[acyl-carrier-protein] pantetheinephosphotransferase, EC 2.7.8.-, 2.7.8.7
   apo-ACP + CoA ⇌ ACP + Adenosine 3-5-bisphosphate  (cytosol)
   Genes: ppe:PEPE_1560

2. Acetolactate Synthase, EC 2.2.1.6
   2 Pyruvate + H+ → ALCTT + CO2  (cytosol)
   Genes: ppe:PEPE_0405

3. ATP:pantothenate 4'-phosphotransferase, EC 2.7.1.33, 2.7.1.34
   Pantetheine + ATP ⇌ Phosphopantetheine + ADP + H+  (cytosol)
   Genes: ppe:PEPE_0407

4. Pantetheine-Phosphate Adenylyltransferase, EC 2.7.7.3
   Phosphopantetheine + ATP → Dephospho-CoA + PPi  (cytosol)
   Genes: ppe:PEPE_1152

5. Dephospho-Coa Kinase, EC 2.7.1.24
   ATP + Dephospho-CoA → ADP + CoA + H+  (cytosol)
   Genes: ppe:PEPE_0690

6. ATP:pantothenate 4'-phosphotransferase, EC 2.7.1.33
   PAN + ATP ⇌ ADP + H+ + 4-phosphopantothenate  (cytosol)
   Genes: ppe:PEPE_0407

7. (R)-4'-Phosphopantothenate:L-Cysteine Ligase, EC 6.3.2.5
   4-phosphopantothenate + CTP + L-Cysteine → PPi + CMP + 2 H+ + (R)-4'-Phosphopantothenoyl-L-cysteine  (cytosol)
   Genes: ppe:PEPE_0827

8. N-[(R)-4'-Phosphopantothenoyl]-L-cysteine carboxy-lyase, EC 4.1.1.36
   (R)-4'-Phosphopantothenoyl-L-cysteine + H+ → CO2 + Phosphopantetheine  (cytosol)
   Genes: ppe:PEPE_0827

9. ATP:pantothenate 4'-phosphotransferase, EC 2.7.1.33
   N-Pantothenoylcysteine + ATP ⇌ ADP + H+ + (R)-4'-Phosphopantothenoyl-L-cysteine  (cytosol)
   Genes: ppe:PEPE_0407